Cardiolipin Biosynthesis CL(i-13:0/i-13:0/a-21:0/i-14:0)[rac] (SMP0496409)

Organism: Mus musculus
Category: Metabolite Pathway / Metabolic

Summary:
Cardiolipin (CL) is an important component of the inner mitochondrial membrane where it constitutes about 20% of the total lipid composition. It is essential for the optimal function of numerous enzymes that are involved in mitochondrial energy metabolism (Wikipedia). Cardiolipin biosynthesis occurs mainly in the mitochondria, but there also exists an alternative synthesis route for CDP-diacylglycerol that takes place in the endoplasmic reticulum. This second route may supplement this pathway. All membrane-localized enzymes are coloured dark green in the image. First, dihydroxyacetone phosphate (or glycerone phosphate) from glycolysis is used by the cytosolic enzyme glycerol-3-phosphate dehydrogenase [NAD(+)] to synthesize sn-glycerol 3-phosphate. Second, the mitochondrial outer membrane enzyme glycerol-3-phosphate acyltransferase esterifies an acyl-group to the sn-1 position of sn-glycerol 3-phosphate to form 1-acyl-sn-glycerol 3-phosphate (lysophosphatidic acid or LPA). Third, the enzyme 1-acyl-sn-glycerol-3-phosphate acyltransferase converts LPA into phosphatidic acid (PA or 1,2-diacyl-sn-glycerol 3-phosphate) by esterifying an acyl-group to the sn-2 position of the glycerol backbone. PA is then transferred to the inner mitochondrial membrane to continue cardiolipin synthesis. Fourth, magnesium-dependent phosphatidate cytidylyltransferase catalyzes the conversion of PA into CDP-diacylglycerol. Fifth, CDP-diacylglycerol--glycerol-3-phosphate 3-phosphatidyltransferase synthesizes phosphatidylglycerophosphate (PGP). Sixth, phosphatidylglycerophosphatase and protein-tyrosine phosphatase dephosphorylates PGP to form phosphatidylglycerol (PG). Last, cardiolipin synthase catalyzes the synthesis of cardiolipin by transferring a phosphatidyl group from a second CDP-diacylglycerol to PG. It requires a divalent metal cation cofactor.

Reactions among these elements:
1. Dihydroxyacetone phosphate + NADH => Glycerol 3-phosphate + NAD; enzyme: Glycerol-3-phosphate dehydrogenase [NAD(+)], cytoplasmic (Gpd1)
2. Isotridecanoyl-CoA + Glycerol 3-phosphate => Coenzyme A + LysoPA(i-13:0/0:0); enzyme: Glycerol-3-phosphate acyltransferase
3. LysoPA(i-13:0/0:0) + Isotridecanoyl-CoA => PA(i-13:0/i-13:0) + Coenzyme A; enzyme: 1-Acyl-sn-glycerol-3-phosphate acyltransferase epsilon
4. Cytidine triphosphate + PA(i-13:0/i-13:0) => Pyrophosphate + CDP-DG(i-13:0/i-13:0); enzyme: Phosphatidate cytidylyltransferase 2
5. CDP-DG(i-13:0/i-13:0) + Glycerol 3-phosphate => PGP(i-13:0/i-13:0) + Cytidine monophosphate; enzyme: CDP-diacylglycerol--glycerol-3-phosphate 3-phosphatidyltransferase, mitochondrial

Proteins:
Glycerol-3-phosphate dehydrogenase [NAD(+)], cytoplasmic (Gpd1, P13707); 1-Acyl-sn-glycerol-3-phosphate acyltransferase epsilon (Agpat5, Q9D1E8); Phosphatidate cytidylyltransferase 2 (Cds2, Q99L43); CDP-diacylglycerol--glycerol-3-phosphate 3-phosphatidyltransferase, mitochondrial (Pgs1, Q8BHF7); Phosphatidylglycerophosphatase and protein-tyrosine phosphatase 1 (Ptpmt1, Q66GT5)

Metabolites:
CDP-DG(a-21:0/i-14:0); CDP-DG(i-13:0/i-13:0); Cytidine monophosphate; Cytidine triphosphate; Dihydroxyacetone phosphate; Glycerol 3-phosphate; Isotridecanoyl-CoA; LysoPA(i-13:0/0:0); NAD; NADH; PA(i-13:0/i-13:0); PG(16:0/16:0); PGP(i-13:0/i-13:0)

References:
PMID 3027100, PMID 3755721, PMID 3015943, PMID 1721057, PMID 16682971, PMID 16141072